Mus musculus (BaloniLab/iMiceBrain): Vitamin B6 metabolism
Organism: Mus musculus
11 reactions and 4 genes.

reaction | equation | compartment | EC | gene rule | PMID
HYPOE: Hypothetical enyme | Water + Pyridoxamine 5-Phosphate => Orthophosphate + Pyridoxamine | cytoplasm | 3.1.3.74 | Pdxp | -
PYDXO_1: Pyridoxamine:oxygen oxidoreductase (deaminating) | Water + Oxygen + Pyridoxamine => Hydrogen Peroxide + Ammonium + Pyridoxal | cytoplasm | 1.4.3.5 | Pnpo | -
PYDXDH: Pyridoxal dehydrogenase | Water + Oxygen + Pyridoxal => Hydrogen Peroxide + 4-Pyridoxate | cytoplasm | 1.2.3.8 | Aox1 | -
PYDXK: Pyridoxal kinase | Adenosine Triphosphate + Pyridoxal => Adenosine Diphosphate + Proton + Pyridoxal 5-Phosphate | cytoplasm | 2.7.1.35 | Pdxk | -
PYDXPP: Pyridoxal 5-phosphate phosphatase | Water + Pyridoxal 5-Phosphate => Orthophosphate + Pyridoxal | cytoplasm | 3.1.3.74 | Pdxp | -
PYDAMK: Pyridoxamine kinase | Adenosine Triphosphate + Pyridoxamine => Adenosine Diphosphate + Proton + Pyridoxamine 5-Phosphate | cytoplasm | 2.7.1.35 | Pdxk | -
PYAM5PO: Pyridoxamine 5'-phosphate oxidase | Water + Oxygen + Pyridoxamine 5-Phosphate => Hydrogen Peroxide + Ammonium + Pyridoxal 5-Phosphate | cytoplasm | 1.4.3.5 | Pnpo | -
PDX5POi: Pyridoxine 5'-phosphate oxidase | Oxygen + Pyridoxine 5-Phosphate => Hydrogen Peroxide + Pyridoxal 5-Phosphate | cytoplasm | 1.4.3.5 | Pnpo | -
PDXPP: Pyridoxine 5-phosphate phosphatase | Water + Pyridoxine 5-Phosphate => Orthophosphate + Pyridoxine | cytoplasm | 3.1.3.74 | Pdxp | -
PYDXNO: Pyridoxine oxidase | Oxygen + Pyridoxine => Hydrogen Peroxide + Pyridoxal | cytoplasm | 1.1.3.12, 1.4.3.5 | Pnpo | -
PYDXNK: Pyridoxine kinase | Adenosine Triphosphate + Pyridoxine => Adenosine Diphosphate + Proton + Pyridoxine 5-Phosphate | cytoplasm | 2.7.1.35 | Pdxk | -